Cardiolipin Biosynthesis CL(18:2(9Z,12Z)/22:6(4Z,7Z,10Z,13Z,16Z,19Z)/14:0/16:0) (SMP0255722, PW257493)

Organism: Homo sapiens
Category: Metabolite Pathway / Metabolic

Description:
Cardiolipin (CL) is an important component of the inner mitochondrial membrane where it constitutes about 20% of the total lipid composition. It is essential for the optimal function of numerous enzymes that are involved in mitochondrial energy metabolism (Wikipedia). Cardiolipin biosynthesis occurs mainly in the mitochondria, but there also exists an alternative synthesis route for CDP-diacylglycerol that takes place in the endoplasmic reticulum. This second route may supplement this pathway. All membrane-localized enzymes are coloured dark green in the image. First, dihydroxyacetone phosphate (or glycerone phosphate) from glycolysis is used by the cytosolic enzyme glycerol-3-phosphate dehydrogenase [NAD(+)] to synthesize sn-glycerol 3-phosphate. Second, the mitochondrial outer membrane enzyme glycerol-3-phosphate acyltransferase esterifies an acyl-group to the sn-1 position of sn-glycerol 3-phosphate to form 1-acyl-sn-glycerol 3-phosphate (lysophosphatidic acid or LPA). Third, the enzyme 1-acyl-sn-glycerol-3-phosphate acyltransferase converts LPA into phosphatidic acid (PA or 1,2-diacyl-sn-glycerol 3-phosphate) by esterifying an acyl-group to the sn-2 position of the glycerol backbone. PA is then transferred to the inner mitochondrial membrane to continue cardiolipin synthesis. Fourth, magnesium-dependent phosphatidate cytidylyltransferase catalyzes the conversion of PA into CDP-diacylglycerol. Fifth, CDP-diacylglycerol--glycerol-3-phosphate 3-phosphatidyltransferase synthesizes phosphatidylglycerophosphate (PGP). Sixth, phosphatidylglycerophosphatase and protein-tyrosine phosphatase dephosphorylates PGP to form phosphatidylglycerol (PG). Last, cardiolipin synthase catalyzes the synthesis of cardiolipin by transferring a phosphatidyl group from a second CDP-diacylglycerol to PG. It requires a divalent metal cation cofactor.

Reactions among these elements:
1. Dihydroxyacetone phosphate + NADH => Glycerol 3-phosphate + NAD; catalysed by Glycerol-3-phosphate dehydrogenase [NAD(+)], cytoplasmic (GPD1)
2. Linoleoyl-CoA + Glycerol 3-phosphate => Coenzyme A + LysoPA(18:2(9Z,12Z)/0:0); catalysed by Glycerol-3-phosphate acyltransferase (GPAM), glycerol-3-phosphate acyltransferase
3. LysoPA(18:2(9Z,12Z)/0:0) + Docosahexaenoyl-CoA => PA(18:2(9Z,12Z)/22:6(4Z,7Z,10Z,13Z,16Z,19Z)) + Coenzyme A; catalysed by 1-Acyl-sn-glycerol-3-phosphate acyltransferase epsilon (AGPAT5)
4. Cytidine triphosphate + PA(18:2(9Z,12Z)/22:6(4Z,7Z,10Z,13Z,16Z,19Z)) => Pyrophosphate + CDP-DG(18:2(9Z,12Z)/22:6(4Z,7Z,10Z,13Z,16Z,19Z)); catalysed by Phosphatidate cytidylyltransferase 2 (CDS2)
5. CDP-DG(18:2(9Z,12Z)/22:6(4Z,7Z,10Z,13Z,16Z,19Z)) + Glycerol 3-phosphate => PGP(18:2(9Z,12Z)/22:6(4Z,7Z,10Z,13Z,16Z,19Z)) + Cytidine monophosphate; catalysed by CDP-diacylglycerol--glycerol-3-phosphate 3-phosphatidyltransferase, mitochondrial (PGS1)

Proteins:
Glycerol-3-phosphate dehydrogenase [NAD(+)], cytoplasmic (GPD1, P21695); 1-Acyl-sn-glycerol-3-phosphate acyltransferase epsilon (AGPAT5, Q9NUQ2); Phosphatidate cytidylyltransferase 2 (CDS2, O95674); CDP-diacylglycerol--glycerol-3-phosphate 3-phosphatidyltransferase, mitochondrial (PGS1, Q32NB8); Phosphatidylglycerophosphatase and protein-tyrosine phosphatase 1 (PTPMT1, Q8WUK0); Cardiolipin synthase (CRLS1, Q9UJA2); Glycerol-3-phosphate acyltransferase

Genes in the diagram:
GPAM

Metabolites:
CDP-DG(14:0/16:0); CDP-DG(18:2(9Z,12Z)/22:6(4Z,7Z,10Z,13Z,16Z,19Z)); Coenzyme A; Cytidine monophosphate; Cytidine triphosphate; Dihydroxyacetone phosphate; Docosahexaenoyl-CoA; Glycerol 3-phosphate; Hydrogen Ion; Linoleoyl-CoA; LysoPA(18:2(9Z,12Z)/0:0); NAD; NADH; PA(18:2(9Z,12Z)/22:6(4Z,7Z,10Z,13Z,16Z,19Z)); PG(16:0/16:0); PGP(18:2(9Z,12Z)/22:6(4Z,7Z,10Z,13Z,16Z,19Z)); Phosphate; Pyrophosphate; Water

References:
PMID 16678169, PMID 21173190, PMID 22409430, PMID 16460752, PMID 24549054, PMID 7772607, PMID 14702039, PMID 17974005